AGORA2 Pseudomonas aeruginosa CI27: Sulfur metabolism
Organism: Pseudomonas aeruginosa CI27
15 reactions and 40 genes.
Reactions are grouped by the subsystem they have in other AGORA2 strains.

1. Adenosine phosphosulfate reductase (Menaquinol) (APSRmq), EC 1.8.4.8
   Menaquinol 8 + Phosphoadenosine phosphosulfate -> 2 H+ + Menaquinone 8 + adenosine 3,5-bismonophosphate(4-) + Sulfite  (cytoplasm)
   Genes: 1163396.3.3507_12.peg

2. 3-Phosphoadenylylsulfate:triglucosyl-1-O-alkyl-2-O-acylglycerol 6-sulfotransferase (TGAAGST)
   alpha-D-Glucosyl-1,6-alpha-D-glucosyl-1,6-alpha-D-glucosyl-1,3-1-O- alkyl-2-O-acylglycerol + Phosphoadenosine phosphosulfate <-> 6-Sulfo-alpha-D-glucosyl-1,6-alpha-D-glucosyl-1,6-alpha-D-glucosyl- 1,3-1-O-alkyl-2-O-acylglycerol + H+ + adenosine 3,5-bismonophosphate(4-)  (cytoplasm)
   Genes: WP_003093942.1

3. AMP,sulfite:(FAD) oxidoreductase (AMPSO3OX), EC 1.8.99.2
   AMP + FAD + 2 H+ + Sulfite <-> 5-adenylyl sulfate(2-) + FADH2  (cytoplasm)
   Genes: PACI27_RS14600 and PACI27_RS14595

4. sulfite reductase (NADPH2) (SULRi), EC 1.8.1.2
   5 H+ + 3 NADPH + Sulfite -> 3 H2O + Hydrogen sulfide + 3 NADP+  (cytoplasm)
   Genes: 1163396.3.3382_14.peg or 1163396.3.885_14.peg

5. Thiosulfate thiol sulfurtransferase (TSULST)
   2 Reduced glutathione + thiosulfate(2-) <-> Oxidized glutathione + Hydrogen sulfide + Sulfite  (cytoplasm)
   Genes: PACI27_RS15785 or WP_003098634.1 or PACI27_RS22920 or PACI27_RS10790

6. Thiosulfate Sulfurtransferase (THSFST), EC 2.8.1.1
   hydrogen cyanide + thiosulfate(2-) <-> H+ + Sulfite + thiocyanate  (cytoplasm)
   Genes: PACI27_RS03165

7. thiol-containing-reductant:hydroperoxide oxidoreductase (H2O2OR)
   2 Aryl thiol + Hydroperoxide <-> H2O + alcohol + Oxidized thiol-containing reductant (R-S-S-R)  (cytoplasm)
   Genes: WP_003083605.1 or WP_003086262.1

8. 2-mercaptoethanesulfonate,acetoacetate:NADP+ oxidoreductase (MESAAOR)
   Acetoacetate + Coenzyme M + NADP+ <-> CO2 + NADPH + 2-(2-Oxopropylthio)ethanesulfonate  (cytoplasm)
   Genes: WP_003134313.1 or WP_003090421.1

9. S-Methyl-3-phospho-1-thio-D-glycerate phosphohydrolase (MPTGPH)
   H2O + S-Methyl-3-phospho-1-thio-D-glycerate <-> H+ + S-Methyl-1-thio-D-glycerate + phosphate  (cytoplasm)
   Genes: PACI27_RS03260 or WP_003111503.1 or PACI27_RS00145 or WP_003099532.1

10. Sulfoacetaldehyde acetyltransferase (SACALDACT), EC 2.3.3.15
   phosphate + Sulfoacetaldehyde -> Acetyl phosphate + H+ + Sulfite  (cytoplasm)
   Genes: PACI27_RS23010

11. Sulfate adenyltransferase (SADT2), EC 2.7.7.4
   ATP + GTP + H2O + sulfate -> 5-adenylyl sulfate(2-) + GDP + phosphate + Diphosphate  (cytoplasm)
   Genes: PACI27_RS24945 and (WP_003094311.1 or PACI27_RS24950)

12. Taurine dioxygenase (TAUDO), EC 1.14.11.17
   2-Oxoglutarate + O2 + Taurine -> Aminoacetaldehyde + CO2 + H+ + Sulfite + Succinate  (cytoplasm)
   Genes: PACI27_RS14530 or PACI27_RS05400

13. FMN-dependent monooxygenase taurine (TFMO2)
   Reduced FMN + O2 + Taurine -> Aminoacetaldehyde + FMN + H2O + H+ + Sulfite  (cytoplasm)
   Genes: PACI27_RS12775 or WP_003130942.1 or PACI27_RS14325 or WP_003160432.1 or PACI27_RS12785 or WP_003091910.1 or PACI27_RS08130

14. AMP,sulfite:thioredoxin-disulfide oxidoreductase(adenosine-5-phosphosulfate-forming) (PAAMOR), EC 1.8.4.10
   H2O + Phosphoadenosine phosphosulfate + Reduced thioredoxin -> AMP + 2 H+ + phosphate + Sulfite + Oxidized thioredoxin  (cytoplasm)
   Genes: PACI27_RS17540 and PACI27_RS17540

15. Thioredoxin reductase (EC 1.8.1.9) (TRDRr)
   H+ + NADPH + Oxidized thioredoxin <-> NADP+ + Reduced thioredoxin  (cytoplasm)
   Genes: PACI27_RS12690 or WP_003110933.1 or PACI27_RS12230 or PACI27_RS04180 or PACI27_RS22730 or WP_003093553.1 or PACI27_RS19535

Genes: PACI27_RS14600, PACI27_RS14595, 1163396.3.3507_12.peg, WP_003083605.1, WP_003086262.1, WP_003134313.1, WP_003090421.1, PACI27_RS03260, WP_003111503.1, PACI27_RS00145, WP_003099532.1, PACI27_RS17540, PACI27_RS23010, PACI27_RS24945, WP_003094311.1, PACI27_RS24950, 1163396.3.3382_14.peg, 1163396.3.885_14.peg, PACI27_RS14530, PACI27_RS05400, PACI27_RS12775, WP_003130942.1, PACI27_RS14325, WP_003160432.1, PACI27_RS12785, WP_003091910.1, PACI27_RS08130, WP_003093942.1, PACI27_RS03165, PACI27_RS12690, WP_003110933.1, PACI27_RS12230, PACI27_RS04180, PACI27_RS22730, WP_003093553.1, PACI27_RS19535, PACI27_RS15785, WP_003098634.1, PACI27_RS22920, PACI27_RS10790